Cardiolipin Biosynthesis CL(11:0/13:0/23:0/25:0) (SMP0608147)

Organism: Rattus norvegicus
Category: Metabolite Pathway / Metabolic
Propagated by homology from SMP0183668

Summary:
Cardiolipin (CL) is an important component of the inner mitochondrial membrane where it constitutes about 20% of the total lipid composition. It is essential for the optimal function of numerous enzymes that are involved in mitochondrial energy metabolism (Wikipedia). Cardiolipin biosynthesis occurs mainly in the mitochondria, but there also exists an alternative synthesis route for CDP-diacylglycerol that takes place in the endoplasmic reticulum. This second route may supplement this pathway. All membrane-localized enzymes are coloured dark green in the image. First, dihydroxyacetone phosphate (or glycerone phosphate) from glycolysis is used by the cytosolic enzyme glycerol-3-phosphate dehydrogenase [NAD(+)] to synthesize sn-glycerol 3-phosphate. Second, the mitochondrial outer membrane enzyme glycerol-3-phosphate acyltransferase esterifies an acyl-group to the sn-1 position of sn-glycerol 3-phosphate to form 1-acyl-sn-glycerol 3-phosphate (lysophosphatidic acid or LPA). Third, the enzyme 1-acyl-sn-glycerol-3-phosphate acyltransferase converts LPA into phosphatidic acid (PA or 1,2-diacyl-sn-glycerol 3-phosphate) by esterifying an acyl-group to the sn-2 position of the glycerol backbone. PA is then transferred to the inner mitochondrial membrane to continue cardiolipin synthesis. Fourth, magnesium-dependent phosphatidate cytidylyltransferase catalyzes the conversion of PA into CDP-diacylglycerol. Fifth, CDP-diacylglycerol--glycerol-3-phosphate 3-phosphatidyltransferase synthesizes phosphatidylglycerophosphate (PGP). Sixth, phosphatidylglycerophosphatase and protein-tyrosine phosphatase dephosphorylates PGP to form phosphatidylglycerol (PG). Last, cardiolipin synthase catalyzes the synthesis of cardiolipin by transferring a phosphatidyl group from a second CDP-diacylglycerol to PG. It requires a divalent metal cation cofactor.

References:
PMID 15057822, PMID 22673903, PMID 15489334, PMID 15632090